One subsystem of SRR9220769.asm1 (Gibbons-Lab/2021_microbiome_course_data), a genome-scale metabolic model of an organism or community that the file does not name: 11 reactions.
The model file names no subsystems; reactions are grouped by the subsystem or pathway that their identifiers have in BiGG, VMH, KEGG or MetaCyc, so a group may be only a fragment of its pathway.

1. 1,4-alpha-D-glucan transport via diffusion (extracellular to periplasm) irreversible, EC 2.4.1.161
   1,4-alpha-D-glucan [extracellular space] => 1,4-alpha-D-glucan [periplasm]

2. D amino valeric acid transport via diffusion  extracellular to periplasm
   5-Aminopentanoate [extracellular space] <=> 5-Aminopentanoate [periplasm]

3. Cellulose export system
   Cellulose (n=4 repeating units) [periplasm] => Cellulose (n=4 repeating units) [extracellular space]

4. Ferric-dicitrate transport via ton system (extracellular)
   Fe(III)dicitrate [extracellular space] + H+ [periplasm] => Fe(III)dicitrate [periplasm] + H+ [cytosol]

5. Fe-enterobactin transport via ton system (extracellular)
   Fe-enterobactin [extracellular space] + H+ [periplasm] => Fe-enterobactin [periplasm] + H+ [cytosol]

6. Hexadecanoate transport via facilitated irreversible diffusion (extracellular to periplasm)
   Hexadecanoate (n-C16:0) [extracellular space] => Hexadecanoate (n-C16:0) [periplasm]

7. MaltoseMaltotriose transport via diffusion (extracellular to periplasm) irreversible
   Maltose [extracellular space] => Maltose [periplasm]

8. Octadecanoate transport via facilitated irreversible diffusion (extracellular to periplasm)
   Octadecanoate (n-C18:0) [extracellular space] => Octadecanoate (n-C18:0) [periplasm]

9. Octadecenoate (n-C18:1) transport via facilitated irreversible diffusion (extracellular to periplasm)
   Octadecenoate (n-C18:1) [extracellular space] => Octadecenoate (n-C18:1) [periplasm]

10. Salmochelin S4 Fe III transport via ton system extracellular
   H+ [periplasm] + Salmochelin-S4-Fe-III [extracellular space] => H+ [cytosol] + Salmochelin-S4-Fe-III [periplasm]

11. Tetradecanoate transport via facilitated irreversible diffusion (extracellular to periplasm)
   Tetradecanoate (n-C14:0) [extracellular space] => Tetradecanoate (n-C14:0) [periplasm]

Subsystem: Transport, Outer Membrane